Arginine and proline metabolism in Ruminococcus bicirculans (ex Wegman et al. 2014)
Subsystem of 1160721.0 (lanl/friendlyNets), a genome-scale metabolic model of Ruminococcus bicirculans (ex Wegman et al. 2014). It holds 20 reactions and 19 genes.
The model file names no subsystems; reactions are grouped by the subsystem or pathway that their identifiers have in BiGG, VMH, KEGG or MetaCyc, so a group may be only a fragment of its pathway.

reaction | equation | compartment | EC | gene rule | PMID
N2-Acetyl-L-ornithine:2-oxoglutarate aminotransferase | 2-Oxoglutarate + N-Acetylornithine <=> 2-Acetamido-5-oxopentanoate + L-Glutamate | cytosol | 2.6.1.11 | CCO05475.1 | -
ATP:L-glutamate 5-phosphotransferase | L-Glutamate + ATP => L-Glutamyl 5-phosphate + ADP | cytosol | 2.7.2.11 | CCO03759.1 | -
L-glutamate-5-semialdehyde:NADP+ 5-oxidoreductase (phosphorylating) | NADPH + H+ + L-Glutamyl 5-phosphate => L-Glutamate5-semialdehyde + NADP + Phosphate | cytosol | 1.2.1.41 | CCO03760.1 | -
L-glutamate 5-semialdehyde dehydratase (spontaneous) | L-Glutamate5-semialdehyde => H2O + H+ + 1-Pyrroline-5-carboxylate | cytosol | - | - | -
L-Proline:NADP+ 5-oxidoreductase | NADP + L-Proline <=> 1-Pyrroline-5-carboxylate + NADPH + 2 H+ | cytosol | 1.5.1.2 | CCO06046.1 | -
L-Proline:NAD+ 5-oxidoreductase | NAD + L-Proline <=> NADH + 2 H+ + 1-Pyrroline-5-carboxylate | cytosol | 1.5.1.2 | CCO06046.1 | -
Acetyl-CoA:L-glutamate N-acetyltransferase | Acetyl-CoA + L-Glutamate => N-Acetyl-L-glutamate + CoA + H+ | cytosol | 2.3.1.1 | CCO05473.1 or CCO05469.1 or CCO05874.1 | -
N2-Acetyl-L-ornithine:L-glutamate N-acetyltransferase | N-Acetylornithine + L-Glutamate <=> Ornithine + N-Acetyl-L-glutamate | cytosol | 2.3.1.35 | CCO05473.1 | -
N2-Acetyl-L-ornithine amidohydrolase | H2O + N-Acetylornithine <=> Acetate + Ornithine | cytosol | 3.5.1.14, 3.5.1.16 | CCO05154.1 | -
N-acetyl-L-citrulline amidohydrolase | N-Acetyl-L-citrulline + H2O <=> Acetate + Citrulline | cytosol | 3.5.1.16 | CCO05154.1 | -
Carbamoyl-phosphate:L-ornithine carbamoyltransferase | Ornithine + Carbamoylphosphate => Phosphate + H+ + Citrulline | cytosol | 2.1.3.3 | CCO05476.1 | -
ATP:N-acetyl-L-glutamate 5-phosphotransferase | ATP + N-Acetyl-L-glutamate <=> n-acetylglutamyl-phosphate + ADP | cytosol | 2.7.2.8 | CCO05474.1 | -
N-acetyl-L-glutamate-5-semialdehyde:NADP+ 5-oxidoreductase (phosphrylating) | NADPH + H+ + n-acetylglutamyl-phosphate => NADP + Phosphate + 2-Acetamido-5-oxopentanoate | cytosol | 1.2.1.38 | CCO05472.1 | -
L-arginine carboxy-lyase (agmatine-forming) | L-Arginine + H+ => Agmatine + CO2 | cytosol | 4.1.1.19 | CCO05184.1 or CCO04884.1 | -
Agmatine amidinohydrolase | H2O + Agmatine => Urea + Putrescine | cytosol | 3.5.3.11 | CCO04886.1 or CCO06200.1 | -
4-Guanidinobutanoate amidinohydrolase | 4-Guanidinobutanoate + H2O <=> Urea + GABA | cytosol | 3.5.3.7 | CCO05593.1 | -
carboxyspermidine:NADP+ oxidoreductase | NADPH + H+ + Putrescine + L-Aspartate4-semialdehyde <=> H2O + NADP + (2S)-2-amino-5-[(3-aminopropyl)amino]pentanoate | cytosol | 1.5.1.-, 1.5.1.43 | CCO04888.1 | -
carboxyspermidine carboxy-lyase (spermidine-forming) | (2S)-2-amino-5-[(3-aminopropyl)amino]pentanoate + H+ => CO2 + Spermidine | cytosol | 4.1.1.-, 4.1.1.96 | CCO04893.1 | -
4-Aminobutyraldehyde:NAD+ oxidoreductase | 4-Aminobutanal + H2O + NADP => NADPH + 2 H+ + GABA | cytosol | 1.2.1.3 | CCO06195.1 | -
4-aminobutanal:NAD+ 1-oxidoreductase | H2O + NAD + 4-Aminobutanal => NADH + 2 H+ + GABA | cytosol | 1.2.1.-, 1.2.1.19, 1.2.1.3 | CCO06195.1 | -